Organism: Mus musculus
Category: Metabolic

Description
A triglyceride (TG, triacylglycerol, TAG, or triacylglyceride) is an ester derived from glycerol and three fatty acids. Triglycerides are the main constituents of body fat in humans and other animals, as well as vegetable fat. They are also present in the blood to enable the bidirectional transference of adipose fat and blood glucose from the liver, and are a major component of human skin oils (Wikipedia). De novo biosynthesis of triglycerides is also known as the phosphatidic acid pathway, and it is mainly associated with the liver and adipose tissue. All membrane-localized enzymes are coloured dark green in the image. First, dihydroxyacetone phosphate (or glycerone phosphate) from glycolysis is used by the cytosolic enzyme glycerol-3-phosphate dehydrogenase [NAD(+)] to synthesize sn-glycerol 3-phosphate. Second, the mitochondrial outer membrane enzyme glycerol-3-phosphate acyltransferase esterifies an acyl-group to the sn-1 position of sn-glycerol 3-phosphate to form 1-acyl-sn-glycerol 3-phosphate (lysophosphatidic acid or LPA). The next three steps are localized to the endoplasmic reticulum membrane. The enzyme 1-acyl-sn-glycerol-3-phosphate acyltransferase converts LPA into phosphatidic acid (1,2-diacyl-sn-glycerol 3-phosphate) by esterifying an acyl-group to the sn-2 position of the glycerol backbone. Next, magnesium-dependent phosphatidate phosphatase catalyzes the conversion of phosphatidic acid into diacylglycerol. Last, the enzyme diacylglycerol O-acyltransferase synthesizes triacylglycerol from diacylglycerol and a fatty acyl-CoA.

Proteins
Diacylglycerol O-acyltransferase 1 (Dgat1, Q9Z2A7); Glycerol-3-phosphate acyltransferase 1, mitochondrial (Gpam, Q61586); Phosphatidate phosphatase LPIN1 (Lpin1, Q91ZP3); 1-acyl-sn-glycerol-3-phosphate acyltransferase beta (Agpat2, Q8K3K7); Glycerol-3-phosphate dehydrogenase [NAD(+)], cytoplasmic (Gpd1, P13707)

Metabolites
Coenzyme A; DG(i-20:0/i-20:0/0:0); Dihydroxyacetone phosphate; Glycerol 3-phosphate; Hydrogen Ion; Isoeicosanoyl-CoA; LPA(i-20:0/0:0); NAD; NADH; PA(i-20:0/i-20:0); Phosphate; TG(i-20:0/i-20:0/i-20:0); Water

Reactions
1. NADH + Dihydroxyacetone phosphate + Hydrogen Ion => NAD + Glycerol 3-phosphate; enzyme: Glycerol-3-phosphate dehydrogenase [NAD(+)], cytoplasmic (Gpd1)
2. Isoeicosanoyl-CoA + Glycerol 3-phosphate => Coenzyme A + LPA(i-20:0/0:0); enzyme: Glycerol-3-phosphate acyltransferase 1, mitochondrial (Gpam)
3. Transport: LPA(i-20:0/0:0) [Mitochondrial Outer Membrane] => LPA(i-20:0/0:0) [Endoplasmic Reticulum Membrane]
4. LPA(i-20:0/0:0) + Isoeicosanoyl-CoA => Coenzyme A + PA(i-20:0/i-20:0); enzyme: 1-acyl-sn-glycerol-3-phosphate acyltransferase beta (Agpat2)
5. Water + PA(i-20:0/i-20:0) => DG(i-20:0/i-20:0/0:0) + Phosphate; enzyme: Phosphatidate phosphatase LPIN1 (Lpin1)
6. DG(i-20:0/i-20:0/0:0) + Isoeicosanoyl-CoA => Coenzyme A + TG(i-20:0/i-20:0/i-20:0); enzyme: Diacylglycerol O-acyltransferase 1 (Dgat1)

Linked pathways
Glycolysis via Dihydroxyacetone phosphate

Pathway: De Novo Triacylglycerol Biosynthesis TG(i-20:0/i-20:0/i-20:0) (SMP0103954, PW104994)